# De Novo Triacylglycerol Biosynthesis TG(18:2(9Z,12Z)/18:2(9Z,12Z)/18:2(9Z,12Z)) (SMP0096127, PW097150)

Organism: Drosophila melanogaster
Category: Metabolic

## Reactions
1. NADH + Dihydroxyacetone phosphate + Hydrogen Ion => NAD + Glycerol 3-phosphate; catalyst: Glycerol-3-phosphate dehydrogenase [NAD(+)], cytoplasmic (Gpdh)
2. Linoleoyl-CoA + Glycerol 3-phosphate => Coenzyme A + LPA(18:2(9Z,12Z)/0:0); catalyst: BcDNA.GH07066 (mino)
3. Transport: LPA(18:2(9Z,12Z)/0:0) [Mitochondrial Outer Membrane] => LPA(18:2(9Z,12Z)/0:0) [Endoplasmic Reticulum Membrane]
4. Linoleoyl-CoA + LPA(18:2(9Z,12Z)/0:0) => Coenzyme A + PA(18:2(9Z,12Z)/18:2(9Z,12Z)); catalyst: 1-acyl-sn-glycerol-3-phosphate acyltransferase (Agpat1)
5. Water + PA(18:2(9Z,12Z)/18:2(9Z,12Z)) => DG(18:2(9Z,12Z)/18:2(9Z,12Z)/0:0) + Phosphate; catalyst: Phosphatidate phosphatase (wun)
6. Linoleoyl-CoA + DG(18:2(9Z,12Z)/18:2(9Z,12Z)/0:0) => Coenzyme A + TG(18:2(9Z,12Z)/18:2(9Z,12Z)/18:2(9Z,12Z)); catalyst: O-acyltransferase (CG8112)

## Linked pathways
Glycolysis via Dihydroxyacetone phosphate

## Proteins
Putative phosphatidate phosphatase (wun, Q9V576); BcDNA.GH07066 (mino, Q9Y137); O-acyltransferase (CG8112, Q8MYW9); 1-acyl-sn-glycerol-3-phosphate acyltransferase (Agpat1, Q9VYJ4); Glycerol-3-phosphate dehydrogenase [NAD(+)], cytoplasmic (Gpdh, Q9VML0)

## Metabolites
Coenzyme A; DG(18:2(9Z,12Z)/18:2(9Z,12Z)/0:0); Dihydroxyacetone phosphate; Glycerol 3-phosphate; Hydrogen Ion; LPA(18:2(9Z,12Z)/0:0); Linoleoyl-CoA; NAD; NADH; PA(18:2(9Z,12Z)/18:2(9Z,12Z)); Phosphate; TG(18:2(9Z,12Z)/18:2(9Z,12Z)/18:2(9Z,12Z)); Water

## Summary
A triglyceride (TG, triacylglycerol, TAG, or triacylglyceride) is an ester derived from glycerol and three fatty acids. Triglycerides are the main constituents of body fat in humans and other animals, as well as vegetable fat (Wikipedia). De novo biosynthesis of triglycerides is also known as the phosphatidic acid pathway. All membrane-localized enzymes are coloured dark green in the image. First, dihydroxyacetone phosphate (or glycerone phosphate) from glycolysis is used by the cytoplasmic enzyme glycerol-3-phosphate dehydrogenase [NAD(+)] to synthesize sn-glycerol 3-phosphate. Second, the mitochondrial outer membrane enzyme glycerol-3-phosphate acyltransferase esterifies an acyl-group to the sn-1 position of sn-glycerol 3-phosphate to form 1-acyl-sn-glycerol 3-phosphate (lysophosphatidic acid or LPA). The next three steps are localized to the endoplasmic reticulum membrane. The enzyme 1-acyl-sn-glycerol-3-phosphate acyltransferase converts LPA into phosphatidic acid (1,2-diacyl-sn-glycerol 3-phosphate) by esterifying an acyl-group to the sn-2 position of the glycerol backbone. Next, phosphatidate phosphatase catalyzes the conversion of phosphatidic acid into diacylglycerol. Last, the enzyme diacylglycerol O-acyltransferase synthesizes triacylglycerol from diacylglycerol and a fatty acyl-CoA.